A KEGG organism pathway
Organism: Providencia vermicola (Prokaryotes > Bacteria > Enterobacteria > Providencia)
Genes are placed on KEGG's reference pathway by orthology. The organism may not use every step.

Reaction sequence 1:
1. Acetyl-[acyl-carrier protein] + Malonyl-[acyl-carrier protein] => Acetoacetyl-[acp]. Acetyl-[acyl-carrier protein] + Malonyl-[acyl-carrier protein] <=> Acetoacetyl-[acp] + CO2 + Acyl-carrier protein (R04355, EC 2.3.1.179, 2.3.1.41). Catalysed by 3-oxoacyl-[acyl-carrier-protein] synthase I: fabB (G3341_07910); 3-oxoacyl-[acyl-carrier-protein] synthase II: fabF (G3341_08935).
2. Acetoacetyl-[acp] => (3R)-3-Hydroxybutanoyl-[acyl-carrier protein]. (3R)-3-Hydroxybutanoyl-[acyl-carrier protein] + NADP+ <=> Acetoacetyl-[acp] + NADPH + H+ (R04533, EC 1.1.1.100). Catalysed by 3-oxoacyl-[acyl-carrier protein] reductase: G3341_00355, G3341_00500, G3341_00575, G3341_01480, fabG (G3341_08925), G3341_09035.
3. (3R)-3-Hydroxybutanoyl-[acyl-carrier protein] => But-2-enoyl-[acyl-carrier protein]. (3R)-3-Hydroxybutanoyl-[acyl-carrier protein] <=> But-2-enoyl-[acyl-carrier protein] + H2O (R04428, EC 4.2.1.59). Catalysed by 3-hydroxyacyl-[acyl-carrier protein] dehydratase / trans-2-decenoyl-[acyl-carrier protein] isomerase: fabA (G3341_14000); 3-hydroxyacyl-[acyl-carrier-protein] dehydratase: fabZ (G3341_15545).
4. But-2-enoyl-[acyl-carrier protein] => Butyryl-[acp]. Butyryl-[acp] + NAD+ <=> But-2-enoyl-[acyl-carrier protein] + NADH + H+ (R04429, EC 1.3.1.9). Catalysed by enoyl-[acyl-carrier protein] reductase I: fabI (G3341_11655). Alternatively: Butyryl-[acp] + NADP+ <=> But-2-enoyl-[acyl-carrier protein] + NADPH + H+ (R04430, EC 1.3.1.10). Catalysed by enoyl-[acyl-carrier protein] reductase I: fabI.
5. Butyryl-[acp] + Malonyl-[acyl-carrier protein] => 3-Oxohexanoyl-[acp]. Butyryl-[acp] + Malonyl-[acyl-carrier protein] <=> 3-Oxohexanoyl-[acp] + CO2 + Acyl-carrier protein (R04952, EC 2.3.1.179, 2.3.1.41). Catalysed by 3-oxoacyl-[acyl-carrier-protein] synthase I: fabB; 3-oxoacyl-[acyl-carrier-protein] synthase II: fabF.
6. 3-Oxohexanoyl-[acp] => (3R)-3-Hydroxyhexanoyl-[acyl-carrier protein]. (3R)-3-Hydroxyhexanoyl-[acyl-carrier protein] + NADP+ <=> 3-Oxohexanoyl-[acp] + NADPH + H+ (R04953, EC 1.1.1.100). Catalysed by 3-oxoacyl-[acyl-carrier protein] reductase: G3341_00355, G3341_00500, G3341_00575, G3341_01480, fabG, G3341_09035.
7. (3R)-3-Hydroxyhexanoyl-[acyl-carrier protein] => trans-Hex-2-enoyl-[acp]. (3R)-3-Hydroxyhexanoyl-[acyl-carrier protein] <=> trans-Hex-2-enoyl-[acp] + H2O (R04954, EC 4.2.1.59). Catalysed by 3-hydroxyacyl-[acyl-carrier protein] dehydratase / trans-2-decenoyl-[acyl-carrier protein] isomerase: fabA; 3-hydroxyacyl-[acyl-carrier-protein] dehydratase: fabZ.
8. trans-Hex-2-enoyl-[acp] => Hexanoyl-[acp]. Hexanoyl-[acp] + NAD+ <=> trans-Hex-2-enoyl-[acp] + NADH + H+ (R04955, EC 1.3.1.9). Catalysed by enoyl-[acyl-carrier protein] reductase I: fabI. Alternatively: Hexanoyl-[acp] + NADP+ <=> trans-Hex-2-enoyl-[acp] + NADPH + H+ (R04956, EC 1.3.1.10). Catalysed by enoyl-[acyl-carrier protein] reductase I: fabI.
9. Hexanoyl-[acp] + Malonyl-[acyl-carrier protein] => 3-Oxooctanoyl-[acp]. Hexanoyl-[acp] + Malonyl-[acyl-carrier protein] <=> 3-Oxooctanoyl-[acp] + CO2 + Acyl-carrier protein (R04957, EC 2.3.1.179, 2.3.1.41). Catalysed by 3-oxoacyl-[acyl-carrier-protein] synthase I: fabB; 3-oxoacyl-[acyl-carrier-protein] synthase II: fabF.
10. 3-Oxooctanoyl-[acp] => (3R)-3-Hydroxyoctanoyl-[acyl-carrier protein]. (3R)-3-Hydroxyoctanoyl-[acyl-carrier protein] + NADP+ <=> 3-Oxooctanoyl-[acp] + NADPH + H+ (R04536, EC 1.1.1.100). Catalysed by 3-oxoacyl-[acyl-carrier protein] reductase: G3341_00355, G3341_00500, G3341_00575, G3341_01480, fabG, G3341_09035.
11. (3R)-3-Hydroxyoctanoyl-[acyl-carrier protein] => trans-Oct-2-enoyl-[acp]. (3R)-3-Hydroxyoctanoyl-[acyl-carrier protein] <=> trans-Oct-2-enoyl-[acp] + H2O (R04537, EC 4.2.1.59). Catalysed by 3-hydroxyacyl-[acyl-carrier protein] dehydratase / trans-2-decenoyl-[acyl-carrier protein] isomerase: fabA; 3-hydroxyacyl-[acyl-carrier-protein] dehydratase: fabZ.
12. trans-Oct-2-enoyl-[acp] => Octanoyl-[acp]. Octanoyl-[acp] + NAD+ <=> trans-Oct-2-enoyl-[acp] + NADH + H+ (R04958, EC 1.3.1.9). Catalysed by enoyl-[acyl-carrier protein] reductase I: fabI. Alternatively: Octanoyl-[acp] + NADP+ <=> trans-Oct-2-enoyl-[acp] + NADPH + H+ (R04959, EC 1.3.1.10). Catalysed by enoyl-[acyl-carrier protein] reductase I: fabI.
13. Octanoyl-[acp] + Malonyl-[acyl-carrier protein] => 3-Oxodecanoyl-[acp]. Octanoyl-[acp] + Malonyl-[acyl-carrier protein] <=> 3-Oxodecanoyl-[acp] + CO2 + Acyl-carrier protein (R04960, EC 2.3.1.179, 2.3.1.41). Catalysed by 3-oxoacyl-[acyl-carrier-protein] synthase I: fabB; 3-oxoacyl-[acyl-carrier-protein] synthase II: fabF.
14. 3-Oxodecanoyl-[acp] => (3R)-3-Hydroxydecanoyl-[acyl-carrier protein]. (3R)-3-Hydroxydecanoyl-[acyl-carrier protein] + NADP+ <=> 3-Oxodecanoyl-[acp] + NADPH (R04534, EC 1.1.1.100). Catalysed by 3-oxoacyl-[acyl-carrier protein] reductase: G3341_00355, G3341_00500, G3341_00575, G3341_01480, fabG, G3341_09035.
15. (3R)-3-Hydroxydecanoyl-[acyl-carrier protein] => trans-Dec-2-enoyl-[acp]. (3R)-3-Hydroxydecanoyl-[acyl-carrier protein] <=> trans-Dec-2-enoyl-[acp] + H2O (R04535, EC 4.2.1.59). Catalysed by 3-hydroxyacyl-[acyl-carrier protein] dehydratase / trans-2-decenoyl-[acyl-carrier protein] isomerase: fabA; 3-hydroxyacyl-[acyl-carrier-protein] dehydratase: fabZ.
16. trans-Dec-2-enoyl-[acp] => Decanoyl-[acp]. Decanoyl-[acp] + NAD+ <=> trans-Dec-2-enoyl-[acp] + NADH + H+ (R04961, EC 1.3.1.9). Catalysed by enoyl-[acyl-carrier protein] reductase I: fabI. Alternatively: Decanoyl-[acp] + NADP+ <=> trans-Dec-2-enoyl-[acp] + NADPH + H+ (R04962, EC 1.3.1.10). Catalysed by enoyl-[acyl-carrier protein] reductase I: fabI.
17. Decanoyl-[acp] + Malonyl-[acyl-carrier protein] => 3-Oxododecanoyl-[acp]. Decanoyl-[acp] + Malonyl-[acyl-carrier protein] <=> 3-Oxododecanoyl-[acp] + CO2 + Acyl-carrier protein (R04963, EC 2.3.1.179, 2.3.1.41). Catalysed by 3-oxoacyl-[acyl-carrier-protein] synthase I: fabB; 3-oxoacyl-[acyl-carrier-protein] synthase II: fabF.
18. 3-Oxododecanoyl-[acp] => (3R)-3-Hydroxydodecanoyl-[acyl-carrier protein]. (3R)-3-Hydroxydodecanoyl-[acyl-carrier protein] + NADP+ <=> 3-Oxododecanoyl-[acp] + NADPH + H+ (R04964, EC 1.1.1.100). Catalysed by 3-oxoacyl-[acyl-carrier protein] reductase: G3341_00355, G3341_00500, G3341_00575, G3341_01480, fabG, G3341_09035.
19. (3R)-3-Hydroxydodecanoyl-[acyl-carrier protein] => trans-Dodec-2-enoyl-[acp]. (3R)-3-Hydroxydodecanoyl-[acyl-carrier protein] <=> trans-Dodec-2-enoyl-[acp] + H2O (R04965, EC 4.2.1.59). Catalysed by 3-hydroxyacyl-[acyl-carrier protein] dehydratase / trans-2-decenoyl-[acyl-carrier protein] isomerase: fabA; 3-hydroxyacyl-[acyl-carrier-protein] dehydratase: fabZ.
20. trans-Dodec-2-enoyl-[acp] => Dodecanoyl-[acyl-carrier protein]. Dodecanoyl-[acyl-carrier protein] + NAD+ <=> trans-Dodec-2-enoyl-[acp] + NADH + H+ (R04724, EC 1.3.1.9). Catalysed by enoyl-[acyl-carrier protein] reductase I: fabI. Alternatively: Dodecanoyl-[acyl-carrier protein] + NADP+ <=> trans-Dodec-2-enoyl-[acp] + NADPH + H+ (R04725, EC 1.3.1.10). Catalysed by enoyl-[acyl-carrier protein] reductase I: fabI.
21. Dodecanoyl-[acyl-carrier protein] + Malonyl-[acyl-carrier protein] => 3-Oxotetradecanoyl-[acp]. Dodecanoyl-[acyl-carrier protein] + Malonyl-[acyl-carrier protein] <=> 3-Oxotetradecanoyl-[acp] + CO2 + Acyl-carrier protein (R04726, EC 2.3.1.179, 2.3.1.41). Catalysed by 3-oxoacyl-[acyl-carrier-protein] synthase I: fabB; 3-oxoacyl-[acyl-carrier-protein] synthase II: fabF.
22. 3-Oxotetradecanoyl-[acp] => (3R)-3-Hydroxytetradecanoyl-[acyl-carrier protein]. (3R)-3-Hydroxytetradecanoyl-[acyl-carrier protein] + NADP+ <=> 3-Oxotetradecanoyl-[acp] + NADPH + H+ (R04566, EC 1.1.1.100). Catalysed by 3-oxoacyl-[acyl-carrier protein] reductase: G3341_00355, G3341_00500, G3341_00575, G3341_01480, fabG, G3341_09035.
23. (3R)-3-Hydroxytetradecanoyl-[acyl-carrier protein] => trans-Tetradec-2-enoyl-[acp]. (3R)-3-Hydroxytetradecanoyl-[acyl-carrier protein] <=> trans-Tetradec-2-enoyl-[acp] + H2O (R04568, EC 4.2.1.59). Catalysed by 3-hydroxyacyl-[acyl-carrier protein] dehydratase / trans-2-decenoyl-[acyl-carrier protein] isomerase: fabA; 3-hydroxyacyl-[acyl-carrier-protein] dehydratase: fabZ.
24. trans-Tetradec-2-enoyl-[acp] => Tetradecanoyl-[acp]. Tetradecanoyl-[acp] + NAD+ <=> trans-Tetradec-2-enoyl-[acp] + NADH + H+ (R04966, EC 1.3.1.9). Catalysed by enoyl-[acyl-carrier protein] reductase I: fabI. Alternatively: Tetradecanoyl-[acp] + NADP+ <=> trans-Tetradec-2-enoyl-[acp] + NADPH + H+ (R04967, EC 1.3.1.10). Catalysed by enoyl-[acyl-carrier protein] reductase I: fabI.
25. Tetradecanoyl-[acp] + Malonyl-[acyl-carrier protein] => 3-Oxohexadecanoyl-[acp]. Tetradecanoyl-[acp] + Malonyl-[acyl-carrier protein] <=> 3-Oxohexadecanoyl-[acp] + CO2 + Acyl-carrier protein (R04968, EC 2.3.1.179, 2.3.1.41). Catalysed by 3-oxoacyl-[acyl-carrier-protein] synthase I: fabB; 3-oxoacyl-[acyl-carrier-protein] synthase II: fabF.
26. 3-Oxohexadecanoyl-[acp] => (3R)-3-Hydroxypalmitoyl-[acyl-carrier protein]. (3R)-3-Hydroxypalmitoyl-[acyl-carrier protein] + NADP+ <=> 3-Oxohexadecanoyl-[acp] + NADPH + H+ (R04543, EC 1.1.1.100). Catalysed by 3-oxoacyl-[acyl-carrier protein] reductase: G3341_00355, G3341_00500, G3341_00575, G3341_01480, fabG, G3341_09035.
27. (3R)-3-Hydroxypalmitoyl-[acyl-carrier protein] => trans-Hexadec-2-enoyl-[acp]. (3R)-3-Hydroxypalmitoyl-[acyl-carrier protein] <=> trans-Hexadec-2-enoyl-[acp] + H2O (R04544, EC 4.2.1.59). Catalysed by 3-hydroxyacyl-[acyl-carrier protein] dehydratase / trans-2-decenoyl-[acyl-carrier protein] isomerase: fabA; 3-hydroxyacyl-[acyl-carrier-protein] dehydratase: fabZ.
28. trans-Hexadec-2-enoyl-[acp] => Hexadecanoyl-[acp]. Hexadecanoyl-[acp] + NAD+ <=> trans-Hexadec-2-enoyl-[acp] + NADH + H+ (R04969, EC 1.3.1.9). Catalysed by enoyl-[acyl-carrier protein] reductase I: fabI. Alternatively: Hexadecanoyl-[acp] + NADP+ <=> trans-Hexadec-2-enoyl-[acp] + NADPH + H+ (R04970, EC 1.3.1.10). Catalysed by enoyl-[acyl-carrier protein] reductase I: fabI.

Reaction sequence 2 (genes listed for only part of it):
1. Palmitoyl-CoA => trans-Hexadec-2-enoyl-CoA. Palmitoyl-CoA + FAD <=> trans-Hexadec-2-enoyl-CoA + FADH2 (R01279, EC 1.3.99.-). Catalysed by acyl-CoA dehydrogenase: G3341_04235.
2. trans-Hexadec-2-enoyl-CoA <=> (S)-3-Hydroxyhexadecanoyl-CoA. (S)-3-Hydroxyhexadecanoyl-CoA <=> trans-Hexadec-2-enoyl-CoA + H2O (R04738, EC 4.2.1.17). Catalysed by enoyl-CoA hydratase: G3341_00980; 3-hydroxyacyl-CoA dehydrogenase / enoyl-CoA hydratase / 3-hydroxybutyryl-CoA epimerase: fadJ (G3341_07830); 3-hydroxyacyl-CoA dehydrogenase / enoyl-CoA hydratase / 3-hydroxybutyryl-CoA epimerase / enoyl-CoA isomerase: fadB (G3341_02660).
3. (S)-3-Hydroxyhexadecanoyl-CoA <=> 3-Oxopalmitoyl-CoA. (S)-3-Hydroxyhexadecanoyl-CoA + NAD+ <=> 3-Oxopalmitoyl-CoA + NADH + H+ (R04737, EC 1.1.1.35). Catalysed by 3-hydroxyacyl-CoA dehydrogenase / enoyl-CoA hydratase / 3-hydroxybutyryl-CoA epimerase: fadJ; 3-hydroxyacyl-CoA dehydrogenase / enoyl-CoA hydratase / 3-hydroxybutyryl-CoA epimerase / enoyl-CoA isomerase: fadB.
4. 3-Oxopalmitoyl-CoA <=> Tetradecanoyl-CoA + Acetyl-CoA. Tetradecanoyl-CoA + Acetyl-CoA <=> CoA + 3-Oxopalmitoyl-CoA (R03991, EC 2.3.1.16). Catalysed by acetyl-CoA acyltransferase: fadA (G3341_02655), fadI (G3341_07825).
5. Tetradecanoyl-CoA => trans-Tetradec-2-enoyl-CoA. Tetradecanoyl-CoA + FAD <=> trans-Tetradec-2-enoyl-CoA + FADH2 (R03990, EC 1.3.99.-). Catalysed by acyl-CoA dehydrogenase: G3341_04235.
6. trans-Tetradec-2-enoyl-CoA <=> (S)-3-Hydroxytetradecanoyl-CoA. (S)-3-Hydroxytetradecanoyl-CoA <=> trans-Tetradec-2-enoyl-CoA + H2O (R04740, EC 4.2.1.17). Catalysed by enoyl-CoA hydratase: G3341_00980; 3-hydroxyacyl-CoA dehydrogenase / enoyl-CoA hydratase / 3-hydroxybutyryl-CoA epimerase: fadJ; 3-hydroxyacyl-CoA dehydrogenase / enoyl-CoA hydratase / 3-hydroxybutyryl-CoA epimerase / enoyl-CoA isomerase: fadB.
7. (S)-3-Hydroxytetradecanoyl-CoA <=> 3-Oxotetradecanoyl-CoA. (S)-3-Hydroxytetradecanoyl-CoA + NAD+ <=> 3-Oxotetradecanoyl-CoA + NADH (R04739, EC 1.1.1.35). Catalysed by 3-hydroxyacyl-CoA dehydrogenase / enoyl-CoA hydratase / 3-hydroxybutyryl-CoA epimerase: fadJ; 3-hydroxyacyl-CoA dehydrogenase / enoyl-CoA hydratase / 3-hydroxybutyryl-CoA epimerase / enoyl-CoA isomerase: fadB.
8. 3-Oxotetradecanoyl-CoA <=> Lauroyl-CoA + Acetyl-CoA. Lauroyl-CoA + Acetyl-CoA <=> CoA + 3-Oxotetradecanoyl-CoA (R03858, EC 2.3.1.16). Catalysed by acetyl-CoA acyltransferase: fadA, fadI.
9. Lauroyl-CoA => 2-trans-Dodecenoyl-CoA. Lauroyl-CoA + FAD <=> 2-trans-Dodecenoyl-CoA + FADH2 (R03857, EC 1.3.99.-). Catalysed by acyl-CoA dehydrogenase: G3341_04235.
10. 2-trans-Dodecenoyl-CoA <=> (S)-3-Hydroxydodecanoyl-CoA. (S)-3-Hydroxydodecanoyl-CoA <=> 2-trans-Dodecenoyl-CoA + H2O (R04170, EC 4.2.1.17). Catalysed by enoyl-CoA hydratase: G3341_00980; 3-hydroxyacyl-CoA dehydrogenase / enoyl-CoA hydratase / 3-hydroxybutyryl-CoA epimerase: fadJ; 3-hydroxyacyl-CoA dehydrogenase / enoyl-CoA hydratase / 3-hydroxybutyryl-CoA epimerase / enoyl-CoA isomerase: fadB.
11. (S)-3-Hydroxydodecanoyl-CoA <=> 3-Oxododecanoyl-CoA. (S)-3-Hydroxydodecanoyl-CoA + NAD+ <=> 3-Oxododecanoyl-CoA + NADH + H+ (R04741, EC 1.1.1.35). Catalysed by 3-hydroxyacyl-CoA dehydrogenase / enoyl-CoA hydratase / 3-hydroxybutyryl-CoA epimerase: fadJ; 3-hydroxyacyl-CoA dehydrogenase / enoyl-CoA hydratase / 3-hydroxybutyryl-CoA epimerase / enoyl-CoA isomerase: fadB.
12. 3-Oxododecanoyl-CoA <=> Decanoyl-CoA + Acetyl-CoA. Decanoyl-CoA + Acetyl-CoA <=> CoA + 3-Oxododecanoyl-CoA (R04742, EC 2.3.1.16). Catalysed by acetyl-CoA acyltransferase: fadA, fadI.
13. Decanoyl-CoA => trans-Dec-2-enoyl-CoA. Decanoyl-CoA + FAD <=> trans-Dec-2-enoyl-CoA + FADH2 (R04754, EC 1.3.99.-). Catalysed by acyl-CoA dehydrogenase: G3341_04235.
14. trans-Dec-2-enoyl-CoA <=> (S)-Hydroxydecanoyl-CoA. (S)-Hydroxydecanoyl-CoA <=> trans-Dec-2-enoyl-CoA + H2O (R04744, EC 4.2.1.17). Catalysed by enoyl-CoA hydratase: G3341_00980; 3-hydroxyacyl-CoA dehydrogenase / enoyl-CoA hydratase / 3-hydroxybutyryl-CoA epimerase: fadJ; 3-hydroxyacyl-CoA dehydrogenase / enoyl-CoA hydratase / 3-hydroxybutyryl-CoA epimerase / enoyl-CoA isomerase: fadB.
15. (S)-Hydroxydecanoyl-CoA <=> 3-Oxodecanoyl-CoA. Reaction R04743. No gene is listed for this step.
16. 3-Oxodecanoyl-CoA <=> Octanoyl-CoA + Acetyl-CoA. Octanoyl-CoA + Acetyl-CoA <=> CoA + 3-Oxodecanoyl-CoA (R03778, EC 2.3.1.16). Catalysed by acetyl-CoA acyltransferase: fadA, fadI.
17. Octanoyl-CoA => trans-Oct-2-enoyl-CoA. Octanoyl-CoA + FAD <=> trans-Oct-2-enoyl-CoA + FADH2 (R03777, EC 1.3.99.-). Catalysed by acyl-CoA dehydrogenase: G3341_04235.
18. trans-Oct-2-enoyl-CoA <=> (S)-3-Hydroxyoctanoyl-CoA. (S)-3-Hydroxyoctanoyl-CoA <=> trans-Oct-2-enoyl-CoA + H2O (R04746, EC 4.2.1.17). Catalysed by enoyl-CoA hydratase: G3341_00980; 3-hydroxyacyl-CoA dehydrogenase / enoyl-CoA hydratase / 3-hydroxybutyryl-CoA epimerase: fadJ; 3-hydroxyacyl-CoA dehydrogenase / enoyl-CoA hydratase / 3-hydroxybutyryl-CoA epimerase / enoyl-CoA isomerase: fadB.
19. (S)-3-Hydroxyoctanoyl-CoA <=> 3-Oxooctanoyl-CoA. (S)-3-Hydroxyoctanoyl-CoA + NAD+ <=> 3-Oxooctanoyl-CoA + NADH + H+ (R04745, EC 1.1.1.35). Catalysed by 3-hydroxyacyl-CoA dehydrogenase / enoyl-CoA hydratase / 3-hydroxybutyryl-CoA epimerase: fadJ; 3-hydroxyacyl-CoA dehydrogenase / enoyl-CoA hydratase / 3-hydroxybutyryl-CoA epimerase / enoyl-CoA isomerase: fadB.
20. 3-Oxooctanoyl-CoA <=> Hexanoyl-CoA + Acetyl-CoA. Hexanoyl-CoA + Acetyl-CoA <=> CoA + 3-Oxooctanoyl-CoA (R04747, EC 2.3.1.16). Catalysed by acetyl-CoA acyltransferase: fadA, fadI.
21. Hexanoyl-CoA => trans-Hex-2-enoyl-CoA. Hexanoyl-CoA + FAD <=> trans-Hex-2-enoyl-CoA + FADH2 (R04751, EC 1.3.99.-). Catalysed by acyl-CoA dehydrogenase: G3341_04235.
22. trans-Hex-2-enoyl-CoA <=> (S)-Hydroxyhexanoyl-CoA. (S)-Hydroxyhexanoyl-CoA <=> trans-Hex-2-enoyl-CoA + H2O (R04749, EC 4.2.1.17). Catalysed by enoyl-CoA hydratase: G3341_00980; 3-hydroxyacyl-CoA dehydrogenase / enoyl-CoA hydratase / 3-hydroxybutyryl-CoA epimerase: fadJ; 3-hydroxyacyl-CoA dehydrogenase / enoyl-CoA hydratase / 3-hydroxybutyryl-CoA epimerase / enoyl-CoA isomerase: fadB.
23. (S)-Hydroxyhexanoyl-CoA <=> 3-Oxohexanoyl-CoA. (S)-Hydroxyhexanoyl-CoA + NAD+ <=> 3-Oxohexanoyl-CoA + NADH + H+ (R04748, EC 1.1.1.35). Catalysed by 3-hydroxyacyl-CoA dehydrogenase / enoyl-CoA hydratase / 3-hydroxybutyryl-CoA epimerase: fadJ; 3-hydroxyacyl-CoA dehydrogenase / enoyl-CoA hydratase / 3-hydroxybutyryl-CoA epimerase / enoyl-CoA isomerase: fadB.
24. 3-Oxohexanoyl-CoA <=> Butanoyl-CoA + Acetyl-CoA. Acetyl-CoA + Butanoyl-CoA <=> CoA + 3-Oxohexanoyl-CoA (R01177, EC 2.3.1.16, 2.3.1.9). Catalysed by acetyl-CoA C-acetyltransferase: G3341_13540; acetyl-CoA acyltransferase: fadA, fadI.
25. Butanoyl-CoA <=> Crotonoyl-CoA. Butanoyl-CoA + FAD <=> FADH2 + Crotonoyl-CoA (R01175, EC 1.3.99.-). Catalysed by acyl-CoA dehydrogenase: G3341_04235.
26. Crotonoyl-CoA <=> (S)-3-Hydroxybutanoyl-CoA. (S)-3-Hydroxybutanoyl-CoA <=> Crotonoyl-CoA + H2O (R03026, EC 4.2.1.17). Catalysed by enoyl-CoA hydratase: G3341_00980; 3-hydroxyacyl-CoA dehydrogenase / enoyl-CoA hydratase / 3-hydroxybutyryl-CoA epimerase: fadJ; 3-hydroxyacyl-CoA dehydrogenase / enoyl-CoA hydratase / 3-hydroxybutyryl-CoA epimerase / enoyl-CoA isomerase: fadB.
27. (S)-3-Hydroxybutanoyl-CoA <=> Acetoacetyl-CoA. (S)-3-Hydroxybutanoyl-CoA + NAD+ <=> Acetoacetyl-CoA + NADH + H+ (R01975, EC 1.1.1.35). Catalysed by 3-hydroxyacyl-CoA dehydrogenase / enoyl-CoA hydratase / 3-hydroxybutyryl-CoA epimerase: fadJ; 3-hydroxyacyl-CoA dehydrogenase / enoyl-CoA hydratase / 3-hydroxybutyryl-CoA epimerase / enoyl-CoA isomerase: fadB.
28. Acetoacetyl-CoA <=> Acetyl-CoA. 2 Acetyl-CoA <=> CoA + Acetoacetyl-CoA (R00238, EC 2.3.1.16, 2.3.1.9). Catalysed by acetyl-CoA C-acetyltransferase: G3341_13540; acetyl-CoA acyltransferase: fadA, fadI.

Reaction sequence 3 (genes listed for only part of it):
1. Acetyl-CoA => Malonyl-CoA. ATP + Acetyl-CoA + HCO3- <=> ADP + Orthophosphate + Malonyl-CoA (R00742, EC 6.4.1.2). Catalysed by acetyl-CoA carboxylase, biotin carboxylase subunit: accC (G3341_16670); acetyl-CoA carboxylase carboxyl transferase subunit alpha: accA (G3341_10650), accA (G3341_15520); acetyl-CoA carboxylase carboxyl transferase subunit beta: accD (G3341_07980); acetyl-CoA carboxylase biotin carboxyl carrier protein: accB (G3341_16665); acetyl-CoA/propionyl-CoA/long-chain acyl-CoA carboxylase, biotin carboxylase, biotin carboxyl carrier protein: G3341_08350.
2. Malonyl-CoA => Malonyl-[acyl-carrier protein]. Malonyl-CoA + Acyl-carrier protein <=> CoA + Malonyl-[acyl-carrier protein] (R01626, EC 2.3.1.39). Catalysed by [acyl-carrier-protein] S-malonyltransferase: fabD (G3341_08920).
3. From the substrate of step 1: Acetyl-CoA => Acetyl-[acyl-carrier protein]. Reaction R01624. No gene is listed for this step.
4. Acetyl-[acyl-carrier protein] + Malonyl-[acyl-carrier protein] => Acetoacetyl-[acp]. Reaction R04355 (fabB, fabF), as in step 1 of reaction sequence 1.
- Alternative to steps 3-4: Acetyl-CoA + Malonyl-[acyl-carrier protein] => Acetoacetyl-[acp]. Acetyl-CoA + Malonyl-[acyl-carrier protein] <=> Acetoacetyl-[acp] + CoA + CO2 (R10707, EC 2.3.1.180). Catalysed by 3-oxoacyl-[acyl-carrier-protein] synthase III: G3341_05305, G3341_08915, G3341_17260.

Further reactions:
- Hexadecanoic acid => Palmitoyl-CoA. ATP + Hexadecanoic acid + CoA <=> AMP + Palmitoyl-CoA + Diphosphate (R01280, EC 6.2.1.3). Catalysed by long-chain-fatty-acid---CoA ligase: G3341_05925, fadD (G3341_10950).
- Hexadecanoyl-[acp] => 3-Oxostearoyl-[acp]. Hexadecanoyl-[acp] + Malonyl-[acyl-carrier protein] <=> 3-Oxostearoyl-[acp] + Acyl-carrier protein + CO2 (R07762, EC 2.3.1.179, 2.3.1.41). Catalysed by 3-oxoacyl-[acyl-carrier-protein] synthase I: fabB; 3-oxoacyl-[acyl-carrier-protein] synthase II: fabF.
- 3-Oxostearoyl-[acp] => (3R)-3-Hydroxyoctadecanoyl-[acyl-carrier protein]. 3-Oxostearoyl-[acp] + NADPH + H+ <=> (3R)-3-Hydroxyoctadecanoyl-[acyl-carrier protein] + NADP+ (R07763, EC 1.1.1.100). Catalysed by 3-oxoacyl-[acyl-carrier protein] reductase: G3341_00355, G3341_00500, G3341_00575, G3341_01480, fabG, G3341_09035.
- (3R)-3-Hydroxyoctadecanoyl-[acyl-carrier protein] => (2E)-Octadecenoyl-[acp]. (3R)-3-Hydroxyoctadecanoyl-[acyl-carrier protein] <=> (2E)-Octadecenoyl-[acp] + H2O (R07764, EC 2.3.1.-, 4.2.1.-). Catalysed by 3-hydroxyacyl-[acyl-carrier-protein] dehydratase: fabZ.
- (2E)-Octadecenoyl-[acp] => Octadecanoyl-[acyl-carrier protein]. (2E)-Octadecenoyl-[acp] + NADH + H+ <=> Octadecanoyl-[acyl-carrier protein] + NAD+ (R07765, EC 1.3.1.9). Catalysed by enoyl-[acyl-carrier protein] reductase I: fabI.

Name of this pathway: Fatty acid metabolism - Providencia vermicola
KEGG pathway pvc01212
Class: Pathway map

Modules complete in this genome:
- beta-Oxidation, acyl-CoA synthesis (M00086)
- Fatty acid biosynthesis, initiation (M00082)
- Fatty acid biosynthesis, elongation (M00083)
- beta-Oxidation (M00087)
